Glucosinolate biosynthesis in Listeria monocytogenes SLCC2540
Subsystem of Path2Models BMID000000142577, a genome-scale metabolic model of Listeria monocytogenes SLCC2540. It holds 3 reactions and 1 gene.
The model assigns no subsystems; reactions are grouped by the KEGG pathway of their KEGG reaction, so a group may be only a fragment of its pathway. Arrows are two-way because the pipeline did not curate directions.

1. L-Valine:2-oxoglutarate aminotransferase, EC 2.6.1.42, 2.6.1.6
   3-methyl-2-oxobutanoate + L-glutamate <=> L-valine zwitterion + 2-oxoglutarate  (intracellular)
   Genes: LMOSLCC2540_0978

2. L-Isoleucine:2-oxoglutarate aminotransferase, EC 2.6.1.42, 2.6.1.67
   2-oxoglutarate + L-isoleucine zwitterion <=> (S)-3-methyl-2-oxovalerate + L-glutamate  (intracellular)
   Genes: LMOSLCC2540_0978

3. L-Leucine:2-oxoglutarate aminotransferase, EC 2.6.1.42, 2.6.1.6, 2.6.1.67
   4-methyl-2-oxopentanoate + L-glutamate <=> L-leucine zwitterion + 2-oxoglutarate  (intracellular)
   Genes: LMOSLCC2540_0978